# RNA polymerase - Brachyspira pilosicoli P43/6/78
KEGG pathway bpip03020
Organism: Brachyspira pilosicoli P43/6/78 (Prokaryotes > Bacteria > Spirochaetota > Brachyspira)
The steps and any description are KEGG's general ones. This genome's genes are matched to them by orthology.
Only part of this genome's gene assignments is listed here.
Class: Genetic Information Processing > Transcription

Genes
  BPP43_10070: DNA directed RNA polymerase subunit alpha [K03040; EC 2.7.7.6]
  BPP43_07450: DNA directed RNA polymerase subunit beta [K03043; EC 2.7.7.6]
  BPP43_07445: DNA-directed RNA polymerase subunit beta' [K03046; EC 2.7.7.6]
